One subsystem of PlantCoreMetabolism v1.3.0 (ljs1002/Cannell-et-al-Marchantia-carbon-conversion-efficiency), a genome-scale metabolic model of an organism or community that the file does not name: 3 reactions.

1. ALANINE-AMINOTRANSFERASE-RXN:Alanine aminotransferase, EC 2.6.1.2
   2-KETOGLUTARATE + L-ALPHA-ALANINE ⇌ L-Glutamate + Pyruvate  (mitochondrion)

2. ALANINE-AMINOTRANSFERASE-RXN:Alanine aminotransferase, EC 2.6.1.2
   2-KETOGLUTARATE + L-ALPHA-ALANINE ⇌ Pyruvate + L-Glutamate  (peroxisome)

3. ALANINE-AMINOTRANSFERASE-RXN:Alanine aminotransferase, EC 2.6.1.2
   L-ALPHA-ALANINE + 2-KETOGLUTARATE ⇌ L-Glutamate + Pyruvate  (cytoplasm)

Subsystem: alanine biosynthesis II